AGORA2 Enterococcus faecium E6045, a genome-scale metabolic model of Enterococcus faecium E6045: subsystems with one or two reactions

Benzoate degradation
- 2-Hydroxymuconate <=> 4-Oxalocrotonate in the cytosol. 4-oxalocrotonate tautomerase (EC 5.3.2.6), encoded by OMC_RS12010.
- 2-Carboxy-2,5-dihydro-5-oxofuran-2-acetate + H+ => 5-Oxo-4,5-dihydrofuran-2-acetate + CO2 in the cytosol. 4-carboxymuconolactone decarboxylase (EC 4.1.1.44), encoded by OMC_RS15885.

Methane metabolism
- D-arabino-6-Phospho-hex-3-ulose <=> D-Fructose 6-phosphate in the cytosol. 6-phospho-3-hexuloisomerase (EC 5.3.1.27), encoded by OMC_RS20320.

Butanoate metabolism
- (S)-2-Acetolactate + H+ => (R)-Acetoin + CO2 in the cytosol. acetolactate decarboxylase (EC 4.1.1.5), encoded by OMC_RS16010.
- (R)-Acetoin + CoA + NAD+ <=> Acetaldehyde + Acetyl-CoA + H+ + NADH in the cytosol. acetoin dehydrogenase complex (EC 2.3.1.190), no gene assigned.

Fatty acid oxidation
- acyl carrier protein + Acetyl-CoA <=> Acetyl-ACP + CoA in the cytosol. Acetyl Coenzyme A Acp Transacylase (EC 2.3.1.38), encoded by OMC_RS11900 and OMC_RS11920.
- acyl carrier protein + Malonyl-CoA <=> CoA + Malonyl-[acyl-carrier protein] in the cytosol. Malonyl Coenzyme A-Acp Transacylase (EC 2.3.1.85), encoded by OMC_RS11910 or OMC_RS08935.

Phosphonate and phosphinate metabolism
- (2-Aminoethyl)phosphonate + Pyruvate => L-alanine + Phosphonoacetaldehyde in the cytosol. 2 aminoethylphosphonate pyruvate transaminase (EC 2.6.1.37), encoded by OMC_RS15705.

Ascorbate and aldarate metabolism
- L-ascorbate-6-phosphate + H2O => 3-keto-L-gulonate-6-phosphate + H+ in the cytosol. L-ascorbate 6-phosphate lactonase (EC 3.1.1.-), encoded by OMC_RS12585.

Beta-alanine metabolism
- L-aspartate + H+ => beta-alanine + CO2 in the cytosol. Aspartate 1-Decarboxylase (EC 4.1.1.11, 4.1.1.15), encoded by 1138936.3.2670.peg.

Biotin metabolism
- Holocarboxylase (biotin covalent bound to Lys residue of apoC) + ATP + Bicarbonate => ADP + Carboxybiotin-carboxyl-carrier protein + H+ + phosphate in the cytosol. biotin-carboxyl-carrier-protein:carbon-dioxide ligase (ADP-forming), encoded by OMC_RS11935 and OMC_RS07340 and unknown gene and OMC_RS11925.

Heme synthesis
- Coproporphyrinogen III + 2 H+ + O2 => 2 CO2 + 2 H2O + Protoporphyrinogen IX in the cytosol. Coproporphyrinogen Oxidase (O2 Required) (EC 1.3.3.3), encoded by OMC_RS15530.

Nucleotide sugar metabolism
- dTTP + D-Glucose 1-phosphate + H+ => dTDP-glucose(2-) + Diphosphate in the cytosol. Glucose-1-Phosphate Thymidylyltransferase (EC 2.7.7.24), encoded by OMC_RS11540.
- dTDP-glucose(2-) => dTDP-4-dehydro-6-deoxy-alpha-D-glucose(2-) + H2O in the cytosol. DTDPglucose 4, 6-Dehydratase (EC 4.2.1.46), encoded by OMC_RS11550.

Urea cycle
- L-Glutamate 5-semialdehyde => 1-Pyrroline-5-carboxylate + H2O + H+ in the cytosol. L-Glutamate 5-Semialdehyde Dehydratase (Spontaneous), no gene assigned.
- Carbamoyl phosphate + Ornithine <=> L-citrulline + H+ + phosphate in the cytosol. ornithine carbamoyltransferase (EC 2.1.3.3), encoded by 1138936.3.1793_21.peg.

Heparan sulfate degradation
- H2O + Lactulose => D-Fructose + D-Galactose in the cytosol. B-galactosidase (Lactulose), encoded by 1138936.3.1701_14.peg or 1138936.3.1702_13.peg.

tRNA Charging
- ATP + L-glutamate + tRNA (Glu) => AMP + L-Glutamyl-tRNA(Glu) + Diphosphate in the cytosol. Glutamyl-tRNA synthetase (EC 6.1.1.17), encoded by OMC_RS07005.

Miscellaneous
- CO2 + H2O <=> H+ + Bicarbonate in the cytosol. Carboxylic Acid Dissociation (EC 4.2.1.1), no gene assigned.

Histidine metabolism
- H2O + L-Histidinol phosphate => L-Histidinol + phosphate in the cytosol. histidinol-phosphatase (EC 3.1.3.15), encoded by 1138936.3.2634_11.peg.

Selenoamino acid metabolism
- H2O + selenomethionine <=> 2-Oxobutanoate + Methaneselenol + Ammonium in the cytosol. Cystathionine Gamma-Lyase (EC 4.4.1.1), encoded by 1138936.3.586.peg or 1138936.3.587.peg.

Biosynthesis of siderophore group nonribosomal peptides
- H2O + Isochorismate => 2,3-Dihydro-2,3-dihydroxybenzoate + Pyruvate in the cytosol. isochorismatase (EC 3.3.2.1), encoded by OMC_RS14925 or OMC_RS09730.

Others
- Malonate + H+ => Acetate + CO2 in the cytosol. Malonate decarboxylase (EC 4.1.1.89), encoded by unknown genes and OMC_RS08950 and OMC_RS08940 and OMC_RS08945 and OMC_RS08955 and unknown gene.
- H2O + Peptide-L-methionine + Oxidized thioredoxin <=> Peptide-L-methionine (R)-S-oxide + Reduced thioredoxin in the cytosol. Peptide-methionine thioredoxin-disulfide S-oxidoreductase, encoded by OMC_RS08240.

Aminophosphonate metabolism
- H2O + Phosphonoacetaldehyde => Acetaldehyde + phosphate in the cytosol. phosphonoacetaldehyde hydrolase (EC 3.11.1.1), encoded by OMC_RS15710.

Oxidative phosphorylation
- H2O + Diphosphate => H+ + 2 phosphate in the cytosol. Inorganic Diphosphatase (EC 3.6.1.1), encoded by OMC_RS13115.

Lipoate metabolism
- ATP + Lipoate <=> lipoyl-AMP(1-) + Diphosphate in the cytosol. RE1944 (EC 2.3.1.65), encoded by OMC_RS10905.

Lipopolysaccharide biosynthesis
- dTDP-4-dehydro-6-deoxy-L-mannose(2-) + H+ + NADPH <=> dTDP-L-rhamnose + NADP+ in the cytosol. dTDP-4-dehydrorhamnose reductase, reversible (EC 1.1.1.133), encoded by OMC_RS11555.

Sulfur metabolism
- H+ + NADPH + Oxidized thioredoxin <=> NADP+ + Reduced thioredoxin in the cytosol. Thioredoxin reductase (EC 1.8.1.9), encoded by OMC_RS19550 or OMC_RS16560.

Unassigned
- ATP + D-glycerate => 3-Phospho-D-glycerate + ADP + H+ in the cytosol. ATP:(R)-Glycerate 3-Phosphotransferase Ec:2.7.1.31, encoded by OMC_RS07265 or OMC_RS10385 or OMC_RS15195.